# Phospholipid Biosynthesis (SMP0465449)

Organism: Escherichia coli 042
Category: Metabolite Pathway / Metabolic
Propagated by homology from SMP0001017

## Description
Phospholipids are membrane components in E. coli. The major phospholipids of E. coli are phosphatidylethanolamine, phosphatidylglycerol, and cardiolipin. All phospholipids contain sn-glycerol-3-phosphate esterified with fatty acids at the sn-1 and sn-2 positions. The reaction starts from a glycerone phosphate (dihydroxyacetone phosphate) produced in glycolysis. The glycerone phosphate is transformed into an sn-glycerol 3-phosphate (glycerol 3 phosphate) by NADPH-driven glycerol-3-phosphate dehydrogenase. sn-Glycerol 3-phosphate is transformed to a 1-acyl-sn-glycerol 3-phosphate (lysophosphatidic acid). This can be achieved by an sn-glycerol-3-phosphate acyltransferase that interacts either with a long-chain acyl-CoA or with an acyl-[acp]. The 1-acyl-sn-glycerol 3-phosphate is transformed into a 1,2-diacyl-sn-glycerol 3-phosphate (phosphatidic acid) through a 1-acylglycerol-3-phosphate O-acyltransferase. This compound is then converted into a CPD-diacylglycerol through a CTP phosphatidate cytididyltransferase. CPD-diacylglycerol can be transformed either into an L-1-phosphatidylserine or an L-1-phosphatidylglycerol-phosphate through a phosphatidylserine synthase or a phosphatidylglycerophosphate synthase, respectively. The L-1-phosphatidylserine transforms into L-1-phosphatidylethanolamine through a phosphatidylserine decarboxylase. On the other hand, L-1-phosphatidylglycerol-phosphate gets transformed into an L-1-phosphatidyl-glycerol through a phosphatidylglycerophosphatase. These 2 products combine to produce a cardiolipin and an ethanolamine. The L-1 phosphatidyl-glycerol can also interact with cardiolipin synthase resulting in a glycerol and a cardiolipin.

## References
PMID 8041620, PMID 9278503, PMID 16738553, PMID 10074094, PMID 6251087, PMID 6997313, PMID 1557036, PMID 2995358, PMID 2002065, PMID 9205837, PMID 3042771, PMID 7610040, PMID 2846511, PMID 8940025, PMID 9097039